AGORA2 Pseudomonas fluorescens SBW25: Vitamin B12 metabolism
Organism: Pseudomonas fluorescens SBW25
32 reactions and 29 genes.
Reactions are grouped by the subsystem they have in other AGORA2 strains.

- ATP + Cobinamide + H+ ⇌ Adenosyl cobinamide + triphosphate(5-) in the cytoplasm. Cobinamide adenyltransferase (EC 2.5.1.17), encoded by PFLU_RS22030. MetaNetX MNXR81868.
- Adenosyl cobinamide + ATP → Adenosyl cobinamide phosphate + ADP + H+ in the cytoplasm. Adenosyl cobinamide kinase (EC 2.7.1.156), encoded by PFLU_RS22000. MetaNetX MNXR81559.
- Adenosyl cobinamide phosphate + GTP + H+ → Adenosine-GDP-cobinamide + Diphosphate in the cytoplasm. Adenosyl cobinamide phosphate guanyltransferase (EC 2.7.1.156), encoded by 216595.4.4628_35.peg. MetaNetX MNXR356.
- Adenosine-GDP-cobinamide + N1-(alpha-D-ribosyl)-5,6-dimethylbenzimidazole → Adenosylcobalamin + GMP + H+ in the cytoplasm. Adenosylcobalamin 5-phosphate synthase (EC 3.1.3.73), encoded by 216595.4.4625_37.peg. MetaNetX MNXR81563.
- Adenosyl cobinamide + GTP → Adenosyl cobinamide phosphate + GDP + H+ in the cytoplasm. Adenosyl cobinamide kinase (GTP) (EC 2.7.1.156), encoded by PFLU_RS22000. MetaNetX MNXR85460.
- S-Adenosyl-L-methionine + cobalt-precorrin 3 → S-Adenosyl-L-homocysteine + cobalt-precorrin 4 in the cytoplasm. precorrin-3B C17-methyltransferase (EC 2.1.1.131), encoded by 216595.4.842_9.peg. MetaNetX MNXR68567.
- S-Adenosyl-L-methionine + Precorrin 1 ⇌ S-Adenosyl-L-homocysteine + dihydrosirohydrochlorin in the cytoplasm. S adenosyl L methionine precorrin 1 C methyltransferase, encoded by PFLU_RS22590 or PFLU_RS18505. MetaNetX MNXR6043.
- S-Adenosyl-L-methionine + Uroporphyrinogen III ⇌ S-Adenosyl-L-homocysteine + H+ + Precorrin 1 in the cytoplasm. S adenosyl L methionine uroporphyrinogen III C methyltransferase, encoded by PFLU_RS18505 or PFLU_RS22590. MetaNetX MNXR5475.
- S-Adenosyl-L-methionine + dihydrosirohydrochlorin → S-Adenosyl-L-homocysteine + H+ + Precorrin 3 A in the cytoplasm. precorrin-2 C20-methyltransferase (EC 2.1.1.130), encoded by 216595.4.841.peg. MetaNetX MNXR4115.
- H+ + 0.5 O2 + Precorrin 3 A → Precorrin 3B in the cytoplasm. Cobalamin biosynthesis protein CobG (EC 1.14.13.83), encoded by 216595.4.839_40.peg. MetaNetX MNXR84093.
- S-Adenosyl-L-methionine + Precorrin 3B → S-Adenosyl-L-homocysteine + 3 H+ + Precorrin 4 in the cytoplasm. precorrin-3B C17-methyltransferase (EC 2.1.1.131), encoded by 216595.4.842_9.peg. MetaNetX MNXR4114.
- S-Adenosyl-L-methionine + Precorrin 4 → S-Adenosyl-L-homocysteine + H+ + Precorrin 5 in the cytoplasm. precorrin-4 C11-methyltransferase (EC 2.1.1.133), encoded by 216595.4.2868.peg. MetaNetX MNXR4113.
- S-Adenosyl-L-methionine + H2O + Precorrin 5 → Acetate + S-Adenosyl-L-homocysteine + H+ + Precorrin 6A in the cytoplasm. Precorrin 5 <=> Precorrin 6X (EC 2.1.1.152), encoded by 216595.4.2656.peg. MetaNetX MNXR4564.
- H+ + NADPH + Precorrin 6A → NADP+ + Precorrin 6B in the cytoplasm. precorrin-6A reductase (EC 1.3.1.54), encoded by 216595.4.837_15.peg. MetaNetX MNXR83575.
- 2 S-Adenosyl-L-methionine + Precorrin 6B → 2 S-Adenosyl-L-homocysteine + CO2 + 2 H+ + Precorrin 8 in the cytoplasm. precorrin-6Y C5,15-methyltransferase (decarboxylating) (EC 2.1.1.132), encoded by 216595.4.838_21_17.peg. MetaNetX MNXR82040.
- H+ + Precorrin 8 → Hydrogenobyrinate in the cytoplasm. precorrin-8X methylmutase (EC 5.4.1.2), encoded by 216595.4.840_24.peg. MetaNetX MNXR83577.
- 2 ATP + 2 L-glutamine + H2O + Hydrogenobyrinate → 2 ADP + 2 L-glutamate + H+ + Hydrogenobyrinate a,c diamide + Diphosphate in the cytoplasm. Hydrogenobyrinate  <=> Hydrogenobyrinate a,c diamide (EC 6.3.5.9, 6.3.5.11), encoded by 216595.4.4634_27.peg. MetaNetX MNXR69835.
- ATP + Co2+ + H2O + Hydrogenobyrinate a,c diamide → ADP + Cob(II)yrinate a,c diamide + 3 H+ + phosphate in the cytoplasm. cobaltochelatase (EC 6.6.1.2), encoded by 216595.4.2873_49.peg or 216595.4.2875_48.peg or 216595.4.2876_47.peg. MetaNetX MNXR82024.
- 2 Cob(II)yrinate a,c diamide + NADH → 2 Cob(I)yrinate a,c diamide + H+ + NAD+ in the cytoplasm. cob(II)yrinic acid a,c-diamide reductase (EC 1.16.8.1), encoded by PFLU_RS22020. MetaNetX MNXR71302.
- ATP + Cob(I)yrinate a,c diamide + H+ → Adenosyl cobyrinate diamide + triphosphate(5-) in the cytoplasm. cob(I)yrinic acid a,c-diamide adenosyltransferase (EC 2.5.1.17), encoded by 216595.4.4635_29.peg or 216595.4.5064_31.peg. MetaNetX MNXR82082.
- Adenosyl cobyrinate diamide + 4 ATP + 4 L-glutamine + 4 H2O → adenosyl-cobyric acid + 4 ADP + 4 L-glutamate + 4 H+ + 4 phosphate in the cytoplasm. adenosylcobyric acid synthase (glutamine-hydrolysing) (EC 6.3.5.10), encoded by 216595.4.4630.peg. MetaNetX MNXR81554.
- adenosyl-cobyric acid + D-1-Aminopropan-2-ol O-phosphate + ATP → Adenosyl cobinamide phosphate + ADP + H+ + phosphate in the cytoplasm. adenosylcobinamide-phosphate synthase (EC 6.3.1.10), encoded by 216595.4.4632_33.peg. MetaNetX MNXR469.
- dihydrosirohydrochlorin + NAD+ → H+ + NADH + sirohydrochlorin in the cytoplasm. sirohydrochlorin dehydrogenase (NAD) (EC 1.3.1.76, 2.1.1.107), encoded by 216595.4.3941_1_2.peg or 216595.4.3941_1_2.peg or 216595.4.4746_2.peg. MetaNetX MNXR69898.
- Fe2+ + sirohydrochlorin → 3 H+ + Siroheme in the cytoplasm. sirohydrochlorin ferrochelatase (EC 2.1.1.107, 1.3.1.76, 4.99.1.4), encoded by PFLU_RS18505. MetaNetX MNXR69900.
- cobalt-precorrin 6 + H+ + NADPH → cobalt-dihydro-precorrin 6 + NADP+ in the cytoplasm. precorrin-6A reductase (EC 1.3.1.54), encoded by 216595.4.837_15.peg. MetaNetX MNXR82030.
- 2 S-Adenosyl-L-methionine + cobalt-dihydro-precorrin 6 → 2 S-Adenosyl-L-homocysteine + CO2 + cobalt-precorrin 8 + H+ in the cytoplasm. precorrin-6Y C5,15-methyltransferase (decarboxylating) (EC 2.1.1.132), encoded by 216595.4.838_21_17.peg. MetaNetX MNXR71639.
- cobalt-precorrin 8 ⇌ Cobyrinate in the cytoplasm. precorrin-8X methylmutase (EC 5.4.1.2), encoded by 216595.4.840_24.peg. MetaNetX MNXR82041.
- 2 ATP + Cobyrinate + 2 L-glutamine + H2O → 2 ADP + Cob(II)yrinate a,c diamide + 2 L-glutamate + H+ + Diphosphate in the cytoplasm. Cob(II)yrinate a,c-diamide synthase (glutamine-hydrolysing) (EC 6.3.1.-), encoded by 216595.4.4634_27.peg. MetaNetX MNXR82083.
- 2 S-Adenosyl-L-methionine + Coproporphyrinogen III → 2 CO2 + 2 5-Deoxyadenosine + 2 L-methionine + Protoporphyrinogen IX in the cytoplasm. Oxygen Independent coproporphyrinogen-III oxidase (EC 1.3.99.22), encoded by PFLU_RS17650 or PFLU_RS22385. MetaNetX MNXR1273.
- 3 Fumarate + Protoporphyrinogen IX → Protoporphyrin + 3 Succinate in the cytoplasm. protoporphyrinogen oxidase (anaerobic) (EC 1.3.3.4), no gene assigned. MetaNetX MNXR69778.
- N1-(5-Phospho-alpha-D-ribosyl)-5,6-dimethylbenzimidazole + H2O → phosphate + N1-(alpha-D-ribosyl)-5,6-dimethylbenzimidazole in the cytoplasm. alpha-ribazole 5-phosphate phosphatase (EC 3.1.3.-), encoded by PFLU_RS21990. MetaNetX MNXR4671.
- H+ + L-Threonine O-3-phosphate → D-1-Aminopropan-2-ol O-phosphate + CO2 in the cytoplasm. threonine-phosphate decarboxylase (EC 4.1.1.81), encoded by 216595.4.4631.peg. MetaNetX MNXR5061.